Cardiolipin Biosynthesis CL(11:0/a-15:0/a-21:0/a-21:0) (SMP0186275)

Organism: Homo sapiens
Category: Metabolite Pathway / Metabolic

Description:
Cardiolipin (CL) is an important component of the inner mitochondrial membrane where it constitutes about 20% of the total lipid composition. It is essential for the optimal function of numerous enzymes that are involved in mitochondrial energy metabolism (Wikipedia). Cardiolipin biosynthesis occurs mainly in the mitochondria, but there also exists an alternative synthesis route for CDP-diacylglycerol that takes place in the endoplasmic reticulum. This second route may supplement this pathway. All membrane-localized enzymes are coloured dark green in the image. First, dihydroxyacetone phosphate (or glycerone phosphate) from glycolysis is used by the cytosolic enzyme glycerol-3-phosphate dehydrogenase [NAD(+)] to synthesize sn-glycerol 3-phosphate. Second, the mitochondrial outer membrane enzyme glycerol-3-phosphate acyltransferase esterifies an acyl-group to the sn-1 position of sn-glycerol 3-phosphate to form 1-acyl-sn-glycerol 3-phosphate (lysophosphatidic acid or LPA). Third, the enzyme 1-acyl-sn-glycerol-3-phosphate acyltransferase converts LPA into phosphatidic acid (PA or 1,2-diacyl-sn-glycerol 3-phosphate) by esterifying an acyl-group to the sn-2 position of the glycerol backbone. PA is then transferred to the inner mitochondrial membrane to continue cardiolipin synthesis. Fourth, magnesium-dependent phosphatidate cytidylyltransferase catalyzes the conversion of PA into CDP-diacylglycerol. Fifth, CDP-diacylglycerol--glycerol-3-phosphate 3-phosphatidyltransferase synthesizes phosphatidylglycerophosphate (PGP). Sixth, phosphatidylglycerophosphatase and protein-tyrosine phosphatase dephosphorylates PGP to form phosphatidylglycerol (PG). Last, cardiolipin synthase catalyzes the synthesis of cardiolipin by transferring a phosphatidyl group from a second CDP-diacylglycerol to PG. It requires a divalent metal cation cofactor.

Reactions among these elements:
1. Dihydroxyacetone phosphate + NADH => Glycerol 3-phosphate + NAD; catalysed by Glycerol-3-phosphate dehydrogenase [NAD(+)], cytoplasmic (GPD1)

Proteins:
Glycerol-3-phosphate dehydrogenase [NAD(+)], cytoplasmic (GPD1, P21695); 1-Acyl-sn-glycerol-3-phosphate acyltransferase epsilon (AGPAT5, Q9NUQ2); Phosphatidate cytidylyltransferase 2 (CDS2, O95674); CDP-diacylglycerol--glycerol-3-phosphate 3-phosphatidyltransferase, mitochondrial (PGS1, Q32NB8); Phosphatidylglycerophosphatase and protein-tyrosine phosphatase 1 (PTPMT1, Q8WUK0); Cardiolipin synthase (CRLS1, Q9UJA2); Glycerol-3-phosphate acyltransferase

Genes in the diagram:
GPAM

Metabolites:
Anteisopentadecanoyl-CoA; CDP-DG(a-21:0/a-21:0); Coenzyme A; Cytidine monophosphate; Cytidine triphosphate; Dihydroxyacetone phosphate; Glycerol 3-phosphate; Hydrogen Ion; NAD; NADH; PG(16:0/16:0); Phosphate; Pyrophosphate; Undecanoyl-CoA; Water

References:
PMID 16678169, PMID 21173190, PMID 22409430, PMID 18238778, PMID 24549054, PMID 7772607, PMID 14702039, PMID 17974005